One subsystem of Lreu_LTH2584 (Lactobacillus_reuteri_MM41A_GEM), a genome-scale metabolic model of Limosilactobacillus reuteri: 8 reactions and 15 genes.
The model file names no subsystems; reactions are grouped by the subsystem or pathway that their identifiers have in BiGG, VMH, KEGG or MetaCyc, so a group may be only a fragment of its pathway.

reaction | equation | compartment | EC | gene rule | PMID
isocitrate dehydrogenase (NADP) | Isocitrate + NADP+ <-> 2-Oxoglutarate + CO2 + NADPH | cytosol | 1.1.1.42 | LR3_RS01110 | -
2-Oxogluterate dehydrogenase | 2-Oxoglutarate + CoA + NAD+ -> CO2 + NADH + Succinyl-CoA | cytosol | 1.2.1.52, 1.2.4.2, 1.8.1.4, 2.3.1.61 | LR3_RS01255 and b0727_missing and b0726_missing | -
fumarate reductase | Fumarate + Menaquinol 7 -> Menaquinone 7 + Succinate | cytosol | 1.3.5.1 | LR3_RS03120 and LR3_RS00610 and LR3_RS02045 and LR3_RS00615 | -
Succinate dehydrogenase | FAD + Succinate <-> FADH2 + Fumarate | cytosol | 1.3.5.1 | LR3_RS00615 | -
Fumarate reductase | Fumarate + Menaquinol 8 -> Menaquinone 8 + Succinate | cytosol | - | b4153_missing and b4152_missing and b4151_missing and LR3_RS03120 | -
Fumarate reductase | 2-Demethylmenaquinol 8 + Fumarate -> 2-Demethylmenaquinone 8 + Succinate | cytosol | 1.3.99.1 | b4153_missing and b4152_missing and b4151_missing and LR3_RS03120 | -
Fumarase | Fumarate + H2O <-> L-Malate | cytosol | 4.2.1.2 | b4122_missing or b1612_missing or LR3_RS03125 | -
malate dehydrogenase | L-Malate + NAD+ <-> H+ + NADH + Oxaloacetate | cytosol | 1.1.1.299, 1.1.1.37 | LR3_RS04235 | -

Subsystem: Citric Acid Cycle